One subsystem of AGORA2 Escherichia coli P0304816 3, a genome-scale metabolic model of Escherichia coli P0304816 3, version 2.01: 16 reactions and 16 genes.

reaction | equation | compartment | EC | gene rule | PMID
arabinose-5-phosphate isomerase | D-ribulose 5-phosphate(2-) <=> D-Arabinose 5-phosphate | cytosol | 5.3.1.13 | ECP03048163_RS17740 | -
altronate hydrolase | D-Altronate => 2-Dehydro-3-deoxy-D-gluconate + H2O | cytosol | 4.2.1.7 | ECP03048163_RS17195 | -
2-dehydro-3-deoxygluconokinase | 2-Dehydro-3-deoxy-D-gluconate + ATP => 2-Dehydro-3-deoxy-D-gluconate 6-phosphate + ADP + H+ | cytosol | 2.7.1.178, 2.7.1.45 | ECP03048163_RS19380 | -
L-arabinose isomerase | L-arabinose <=> L-Ribulose | cytosol | 5.3.1.4 | ECP03048163_RS00125 | -
glucuronate isomerase (D-glucuronate) | D-glucuronate <=> D-Fructuronate | cytosol | 5.3.1.12 | ECP03048163_RS17200 | -
Mannonate oxidoreductase | D-Mannonate + NAD+ <=> D-Fructuronate + H+ + NADH | cytosol | 1.1.1.57 | ECP03048163_RS24265 or ECP03048163_RS09790 | -
glucuronate isomerase (D-galacturonate) | D-Galacturonate <=> D-Tagaturonate | cytosol | 5.3.1.12 | ECP03048163_RS17200 | -
tagaturonate reductase | D-Altronate + NAD+ <=> H+ + NADH + D-Tagaturonate | cytosol | 1.1.1.58 | ECP03048163_RS09650 | -
3-keto-L-gulonate 6-phosphate decarboxylase | 3-keto-L-gulonate-6-phosphate + H+ => CO2 + L-Xylulose 5-phosphate | cytosol | 4.1.1.85 | ECP03048163_RS22990 | -
L-ribulose-5-phosphate 3-epimerase | L-Ribulose 5-phosphate <=> L-Xylulose 5-phosphate | cytosol | 5.1.3.22, 5.-.-.- | 1116179.3.3653_38.peg or 1116179.3.4518_37.peg | -
D-mannonate hydrolyase | D-Mannonate => 2-Dehydro-3-deoxy-D-gluconate + H2O | cytosol | 4.2.1.8 | ECP03048163_RS24260 | -
L-ribulose-phosphate 4-epimerase | L-Ribulose 5-phosphate <=> D-xylulose 5-phosphate(2-) | cytosol | 5.1.3.4 | ECP03048163_RS00120 | -
Rhamnulokinase | ATP + L-xylulose <=> ADP + H+ + L-Xylulose 1-phosphate | cytosol | 2.7.1.5 | ECP03048163_RS21425 | -
xylose isomerase | aldehydo-D-xylose <=> D-xylulose | cytosol | 5.3.1.5 | ECP03048163_RS19605 | -
3-Dehydro-L-gulonate:NAD+ 2-oxidoreductase | 3-dehydro-L-gulonate + NADP+ <=> (4R,5S)-4,5,6-trihydroxy-2,3-dioxohexanoate + H+ + NADPH | cytosol | 1.1.1.130 | ECP03048163_RS19660 | -
2,3 dioxo-L-gulonate reductase | (4R,5S)-4,5,6-trihydroxy-2,3-dioxohexanoate + H+ + NADH => 3-dehydro-L-gulonate + NAD+ | cytosol | 1.1.1.- | ECP03048163_RS19660 | -

Genes: ECP03048163_RS19660, ECP03048163_RS17740, ECP03048163_RS17195, ECP03048163_RS00125, ECP03048163_RS19380, ECP03048163_RS17200, ECP03048163_RS22990, ECP03048163_RS24265, ECP03048163_RS09790, ECP03048163_RS24260, 1116179.3.3653_38.peg, 1116179.3.4518_37.peg, ECP03048163_RS00120, ECP03048163_RS21425, ECP03048163_RS09650, ECP03048163_RS19605

Subsystem: Pentose and glucuronate interconversions